# Biosynthesis of nucleotide sugars - Mycovorax composti
KEGG pathway cbam01250
Organism: Mycovorax composti (Prokaryotes > Bacteria > Bacteroidota > Mycovorax)
Derived from the reference map by orthology, which does not show that the pathway is active here.
Only part of this genome's gene assignments is listed here.
Class: Pathway map

UDP-L-FucNAc biosynthesis, UDP-GlcNAc => UDP-L-FucNAc (module M00923, complete in this genome)
1) UDP-N-acetyl-alpha-D-glucosamine => UDP-2-acetamido-2,6-dideoxy-beta-L-arabino-hexos-4-ulose. UDP-N-acetyl-alpha-D-glucosamine <=> UDP-2-acetamido-2,6-dideoxy-beta-L-arabino-hexos-4-ulose + H2O (R09697, EC 4.2.1.115). Catalysed by UDP-N-acetylglucosamine 4,6-dehydratase: capD (PIECOFPK_01659).
2) UDP-2-acetamido-2,6-dideoxy-beta-L-arabino-hexos-4-ulose <=> UDP-2-acetamido-2,6-dideoxy-beta-L-lyxo-4-hexulose (R12553, EC 1.1.1.367). Catalysed by UDP-2-acetamido-2,6-beta-L-arabino-hexul-4-ose reductase: wbjC (PIECOFPK_01661).
3) UDP-2-acetamido-2,6-dideoxy-beta-L-lyxo-4-hexulose => UDP-2-acetamido-2,6-dideoxy-beta-L-talose. UDP-2-acetamido-2,6-dideoxy-beta-L-lyxo-4-hexulose + NADPH + H+ <=> UDP-2-acetamido-2,6-dideoxy-beta-L-talose + NADP+ (R12552, EC 1.1.1.367). Catalysed by UDP-2-acetamido-2,6-beta-L-arabino-hexul-4-ose reductase: wbjC.
4) UDP-2-acetamido-2,6-dideoxy-beta-L-talose <=> UDP-N-acetyl-beta-L-fucosamine (R10676, EC 5.1.3.28). Catalysed by UDP-N-acetyl-L-fucosamine synthase: wbpI (PIECOFPK_01662).

UDP-GalNAcA biosynthesis, UDP-GlcNAc => UDP-GalNAcA (module M01036, complete in this genome)
1) UDP-N-acetyl-alpha-D-glucosamine => UDP-N-acetyl-2-amino-2-deoxy-D-glucuronate. UDP-N-acetyl-alpha-D-glucosamine + 2 NAD+ + H2O <=> UDP-N-acetyl-2-amino-2-deoxy-D-glucuronate + 2 NADH + 2 H+ (R00421, EC 1.1.1.136). Catalysed by UDP-N-acetyl-D-glucosamine/UDP-N-acetyl-D-galactosamine dehydrogenase: wbpA (PIECOFPK_01663).
2) UDP-N-acetyl-2-amino-2-deoxy-D-glucuronate <=> UDP-N-acetyl-D-galactosaminuronic acid (R08706, EC 5.1.3.45). Catalysed by UDP-N-acetylglucosamine/UDP-N-acetyl-alpha-D-glucosaminouronate 4-epimerase: wbgU (PIECOFPK_01664).
3) From the substrate of step 1: UDP-N-acetyl-alpha-D-glucosamine <=> UDP-N-acetyl-D-galactosamine (R00418, EC 5.1.3.7). Catalysed by UDP-N-acetylglucosamine/UDP-N-acetyl-alpha-D-glucosaminouronate 4-epimerase: wbgU.
4) UDP-N-acetyl-D-galactosamine => UDP-N-acetyl-D-galactosaminuronic acid. UDP-N-acetyl-D-galactosamine + 2 NAD+ + H2O <=> UDP-N-acetyl-D-galactosaminuronic acid + 2 NADH + 2 H+ (R06894, EC 1.1.1.-). Catalysed by UDP-N-acetyl-D-glucosamine/UDP-N-acetyl-D-galactosamine dehydrogenase: wbpA.

CMP-KDO biosynthesis, ribulose-5P => CMP-KDO (module M00063, partly present)
1) D-Ribulose 5-phosphate => D-Arabinose 5-phosphate. D-Arabinose 5-phosphate <=> D-Ribulose 5-phosphate (R01530, EC 5.3.1.13). Catalysed by arabinose-5-phosphate isomerase: kdsD (PIECOFPK_00525).
2) D-Arabinose 5-phosphate => 3-Deoxy-D-manno-octulosonate 8-phosphate. 3-Deoxy-D-manno-octulosonate 8-phosphate + Orthophosphate <=> Phosphoenolpyruvate + D-Arabinose 5-phosphate + H2O (R03254, EC 2.5.1.55). Catalysed by 2-dehydro-3-deoxyphosphooctonate aldolase (KDO 8-P synthase): kdsA_2 (PIECOFPK_02773).
3) 3-Deoxy-D-manno-octulosonate 8-phosphate => 3-Deoxy-D-manno-octulosonate. 3-Deoxy-D-manno-octulosonate 8-phosphate + H2O <=> 3-Deoxy-D-manno-octulosonate + Orthophosphate (R03350, EC 3.1.3.45). Catalysed by 3-deoxy-D-manno-octulosonate 8-phosphate phosphatase (KDO 8-P phosphatase): kdsC (PIECOFPK_01679).
4) 3-Deoxy-D-manno-octulosonate => CMP-3-deoxy-D-manno-octulosonate. Reaction R03351.

ADP-LDmanHep biosynthesis, sedoheptulose-7P => ADP-LDmanHep (module M00064, partly present)
1) Sedoheptulose 7-phosphate <=> D-glycero-beta-D-manno-Heptose 7-phosphate (R05645, EC 5.3.1.28). Catalysed by D-sedoheptulose 7-phosphate isomerase: gmhA (PIECOFPK_01325).
2) D-glycero-beta-D-manno-Heptose 7-phosphate => D-glycero-beta-D-manno-Heptose 1,7-bisphosphate. ATP + D-glycero-beta-D-manno-Heptose 7-phosphate <=> ADP + D-glycero-beta-D-manno-Heptose 1,7-bisphosphate (R05646, EC 2.7.1.167). Catalysed by D-glycero-beta-D-manno-heptose-7-phosphate kinase: rfaE (PIECOFPK_01529).
3) D-glycero-beta-D-manno-Heptose 1,7-bisphosphate => D-glycero-beta-D-manno-Heptose 1-phosphate. Reaction R05647.
4) D-glycero-beta-D-manno-Heptose 1-phosphate => ADP-D-glycero-beta-D-manno-heptose. ATP + D-glycero-beta-D-manno-Heptose 1-phosphate <=> Diphosphate + ADP-D-glycero-beta-D-manno-heptose (R05644, EC 2.7.7.70). Catalysed by D-glycero-beta-D-manno-heptose 1-phosphate adenylyltransferase: hldE (PIECOFPK_01528).
5) ADP-D-glycero-beta-D-manno-heptose => ADP-L-glycero-beta-D-manno-heptose. Reaction R05176.

dTDP-L-Rha biosynthesis, Glc-1P => dTDP-L-Rha (module M00793, partly present)
1) D-Glucose 1-phosphate => dTDP-glucose. dTTP + D-Glucose 1-phosphate <=> Diphosphate + dTDP-glucose (R02328, EC 2.7.7.24). Catalysed by glucose-1-phosphate thymidylyltransferase: rmlA (PIECOFPK_00782), glmU_2 (PIECOFPK_02423).
2) dTDP-glucose => dTDP-4-oxo-6-deoxy-D-glucose. dTDP-glucose <=> dTDP-4-oxo-6-deoxy-D-glucose + H2O (R06513, EC 4.2.1.46). Catalysed by dTDP-glucose 4,6-dehydratase: rffG (PIECOFPK_00781), PIECOFPK_00784.
3) dTDP-4-oxo-6-deoxy-D-glucose => dTDP-4-dehydro-beta-L-rhamnose. Reaction R06514.
4) dTDP-4-dehydro-beta-L-rhamnose => dTDP-L-rhamnose. dTDP-L-rhamnose + NADP+ <=> dTDP-4-dehydro-beta-L-rhamnose + NADPH + H+ (R02777, EC 1.1.1.133). Catalysed by dTDP-4-dehydrorhamnose reductase: rmlD_1 (PIECOFPK_01183), rmlD_2 (PIECOFPK_01314).

UDP-Glc biosynthesis, Glc => UDP-Glc (module M00549, partly present)
1) alpha-D-Glucose => alpha-D-Glucose 6-phosphate. ATP + alpha-D-Glucose <=> ADP + alpha-D-Glucose 6-phosphate (R01786, EC 2.7.1.2). Catalysed by glucokinase: glcK (PIECOFPK_01670).
2) alpha-D-Glucose 6-phosphate => D-Glucose 1-phosphate. D-Glucose 1-phosphate <=> alpha-D-Glucose 6-phosphate (R00959, EC 5.4.2.2). Catalysed by phosphoglucomutase: pgcA (PIECOFPK_01373).
3) D-Glucose 1-phosphate => UDP-glucose. Reaction R00289.

GDP-DDmanHep biosynthesis, sedoheptulose-7P => GDP-DDmanHep (module M01028, partly present)
1) Sedoheptulose 7-phosphate <=> D-glycero-alpha-D-manno-Heptose 7-phosphate (R09769, EC 5.3.1.28). Catalysed by D-sedoheptulose 7-phosphate isomerase: gmhA.
2) D-glycero-alpha-D-manno-Heptose 7-phosphate => D-glycero-alpha-D-manno-Heptose 1,7-bisphosphate. D-glycero-alpha-D-manno-Heptose 7-phosphate + ATP <=> D-glycero-alpha-D-manno-Heptose 1,7-bisphosphate + ADP (R09770, EC 2.7.1.168). Catalysed by D-glycero-alpha-D-manno-heptose-7-phosphate kinase: hddA (PIECOFPK_01326).
3) D-glycero-alpha-D-manno-Heptose 1,7-bisphosphate => D-glycero-alpha-D-manno-Heptose 1-phosphate. Reaction R09771.
4) D-glycero-alpha-D-manno-Heptose 1-phosphate => GDP-D-glycero-alpha-D-manno-heptose. Reaction R09772.

GDP-Man biosynthesis, Man => GDP-Man (module M01015, partly present)
1) D-Mannose => D-Mannose 6-phosphate. Reaction R01326.
2) D-Mannose 6-phosphate <=> D-Mannose 1-phosphate (R01818, EC 5.4.2.8). Catalysed by phosphomannomutase: algC (PIECOFPK_00268).
3) D-Mannose 1-phosphate => GDP-mannose. GTP + D-Mannose 1-phosphate <=> Diphosphate + GDP-mannose (R00885, EC 2.7.7.13). Catalysed by mannose-1-phosphate guanylyltransferase: algA (PIECOFPK_00526).

Further reactions
D-Fructose 6-phosphate => D-Glucosamine 6-phosphate. L-Glutamine + D-Fructose 6-phosphate <=> L-Glutamate + D-Glucosamine 6-phosphate (R00768, EC 2.6.1.16). Catalysed by glutamine---fructose-6-phosphate transaminase (isomerizing): glmS (PIECOFPK_01626).
UDP-N-acetyl-alpha-D-glucosamine => UDP-N-acetyl-3-(1-carboxyvinyl)-D-glucosamine. Phosphoenolpyruvate + UDP-N-acetyl-alpha-D-glucosamine <=> UDP-N-acetyl-3-(1-carboxyvinyl)-D-glucosamine + Orthophosphate (R00660, EC 2.5.1.7). Catalysed by UDP-N-acetylglucosamine 1-carboxyvinyltransferase: murA (PIECOFPK_00482).
UDP-2-acetamido-2-deoxy-alpha-D-ribo-hex-3-uluronate => UDP-2-acetamido-3-amino-2,3-dideoxy-alpha-D-glucuronate. UDP-2-acetamido-2-deoxy-alpha-D-ribo-hex-3-uluronate + L-Glutamate <=> UDP-2-acetamido-3-amino-2,3-dideoxy-alpha-D-glucuronate + 2-Oxoglutarate (R10141, EC 2.6.1.98). Catalysed by UDP-2-acetamido-2-deoxy-ribo-hexuluronate aminotransferase: wbpE (PIECOFPK_01312).
UDP-glucose => UDP-glucuronate. UDP-glucose + H2O + 2 NAD+ <=> UDP-glucuronate + 2 NADH + 2 H+ (R00286, EC 1.1.1.22). Catalysed by UDPglucose 6-dehydrogenase: rkpK (PIECOFPK_00783).
alpha-D-Galactose => alpha-D-Galactose 1-phosphate. ATP + alpha-D-Galactose <=> ADP + alpha-D-Galactose 1-phosphate (R01092, EC 2.7.1.6). Catalysed by galactokinase: galK (PIECOFPK_02753).
UDP-glucose <=> UDP-alpha-D-galactose (R00291, EC 5.1.3.2). Catalysed by UDP-glucose 4-epimerase: lnpD (PIECOFPK_00680).
D-Glucose 1-phosphate => ADP-glucose. ATP + D-Glucose 1-phosphate <=> Diphosphate + ADP-glucose (R00948, EC 2.7.7.27). Catalysed by glucose-1-phosphate adenylyltransferase: glgC (PIECOFPK_01673).
alpha-D-Glucose 6-phosphate <=> D-Fructose 6-phosphate (R13199, EC 5.3.1.9). Catalysed by glucose-6-phosphate isomerase: pgi (PIECOFPK_01333).

Modules complete in this genome
UDP-L-FucNAc biosynthesis, UDP-GlcNAc => UDP-L-FucNAc (M00923)
UDP-GalNAcA biosynthesis, UDP-GlcNAc => UDP-GalNAcA (M01036)
